N-glycan degradation in Enterococcus faecalis T11
Subsystem of AGORA2 Enterococcus faecalis T11, a genome-scale metabolic model of Enterococcus faecalis T11, version 2.01. It holds 5 reactions and 8 genes.

- CMP-N-acetyl-beta-neuraminate(2-) + alpha-N-acetylneuraminosyl-(2->3)-beta-D-galactosyl-(1->4)-beta-D-glucosylceramide(1-) <-> CMP + GD3 + H+ in the cytosol. CMP-N-acetylneuraminate:alpha-N-acetylneuraminyl-2,3-beta-D-galactoside alpha-2,8-N-acetylneuraminyltransferase, encoded by EFMG_RS07810.
- alpha-N-Acetylneuraminyl-2,3-beta-D-galactosyl-R + CMP-N-acetyl-beta-neuraminate(2-) <-> alpha-N-Acetylneuraminyl-2,8-alpha-N-acetylneuraminyl-2,3-beta-D- galactosyl-R + CMP + H+ in the cytosol. CMP-N-acetylneuraminate:alpha-N-acetylneuraminyl-2,3-beta-D-galactoside alpha-2,8-N-acetylneuraminyltransferase, encoded by EFMG_RS07810.
- N-acetylneuraminate + GT1b <-> GQ1 + H2O in the cytosol. Acylneuraminyl hydrolase, encoded by EFMG_RS07995 or EFMG_RS10355 or WP_002391620.1 or EFMG_RS11765 or EFMG_RS10380.
- N-acetylneuraminate + D-galactosyl-N-acylsphingosine + H+ <-> N-Acetylneuraminyl-Galactosylceramide + H2O in the cytosol. Acylneuraminyl hydrolase, encoded by WP_002391620.1 or EFMG_RS10380 or EFMG_RS11765 or EFMG_RS10355 or EFMG_RS07995.
- ganglioside GM1 + H2O <-> N-Acetyl-D-galactosaminyl-1,4-beta-N-acetylneuraminyl-2,3-alpha-D- galactosyl-1,4-beta-D-glucosylceramide + D-Galactose in the cytosol. D-Galactosyl-N-acetyl-D-galactosaminyl-(N-acetylneuraminyl)-D- galactosyl-D-glucosylceramide galactohydrolase, encoded by WP_002379146.1 or EFMG_RS12715.

Genes: EFMG_RS07810, EFMG_RS07995, EFMG_RS10355, WP_002391620.1, EFMG_RS11765, EFMG_RS10380, WP_002379146.1, EFMG_RS12715